One subsystem of iCBI665 (debolina27/UCYN-A-symbiosis-metabolic-modeling), a genome-scale metabolic model of an organism or community that the file does not name: 3 reactions and 3 genes.
The model file names no subsystems; reactions are grouped by the subsystem or pathway that their identifiers have in BiGG, VMH, KEGG or MetaCyc, so a group may be only a fragment of its pathway.

reaction | equation | compartment | EC | gene rule | PMID
UDP-N-acetylmuramate:L-alanine ligase (ADP-forming) | UDP-MurNAc + ATP + L-Alanine => Phosphate + ADP + UDP-N-acetylmuramoyl-L-alanine + H+ | cytosol | 6.3.2.8 | UCYN_08140 | -
UDP-N-acetylmuramoyl-L-alanine:D-glutamate ligase(ADP-forming) | UDP-N-acetylmuramoyl-L-alanine + D-Glutamate + ATP => Phosphate + UDP-N-acetylmuramoyl-L-alanyl-D-glutamate + ADP + H+ | cytosol | 6.3.2.9 | UCYN_03320 | -
L-Glutamate racemase | L-Glutamate <=> D-Glutamate | cytosol | 5.1.1.3 | UCYN_02270 | -

Genes: UCYN_08140, UCYN_02270, UCYN_03320

Subsystem: D-Glutamine and D-glutamate metabolism